One subsystem of Brevundimonas-naejangsanensis (paromita98/RECONSTRUCTION-OF-GENOME-SCALE-METABOLIC-MODEL), a genome-scale metabolic model of Brevundimonas naejangsanensis: 8 reactions and 1 gene.

- D-Glucose + ATP => H+ + ADP + D-glucose-6-phosphate in the cytosol. ATP:D-glucose 6-phosphotransferase (EC 2.7.1.1, 2.7.1.2), encoded by NZ_CP032707_1_1500197_1499268.
- Glucose-1-phosphate <=> D-glucose-6-phosphate in the cytosol. alpha-D-Glucose 1-phosphate 1,6-phosphomutase (EC 5.4.2.2, 2.7.5.1), no gene assigned.
- Ribose 1-phosphate <=> ribose-5-phosphate in the cytosol. D-Ribose 1,5-phosphomutase (EC 5.4.2.2, 2.7.5.1), no gene assigned.
- ATP + beta-D-Glucose => H+ + ADP + beta-D-Glucose 6-phosphate in the cytosol. ATP:beta-D-glucose 6-phosphotransferase (EC 2.7.1.1, 2.7.1.2), encoded by NZ_CP032707_1_1500197_1499268.
- Glucose-1-phosphate <=> beta-D-Glucose 6-phosphate in the cytosol. alpha-D-glucose 1,6-phosphomutase (EC 5.4.2.2, 2.7.5.1), no gene assigned.
- alpha-D-Hexose 1-phosphate <=> alpha-D-Hexose 6-phosphate in the cytosol. alpha-D-Hexose 1-phosphate 1,6-phosphomutase (EC 5.4.2.2, 2.7.5.1), no gene assigned.
- Ribose 1-phosphate <=> alpha-D-Ribose 5-phosphate in the cytosol. D-Ribose 1,5-phosphomutase (EC 5.4.2.2, 2.7.5.1), no gene assigned.
- ATP + ALPHA-D-GLUCOSE => H+ + ADP + 6-O-phosphonato-alpha-D-glucopyranose in the cytosol. ATP:alpha-D-glucose 6-phosphotransferase (EC 2.7.1.1, 2.7.1.2), encoded by NZ_CP032707_1_1500197_1499268.

Subsystem: GDP-glucose biosynthesis